One subsystem of Model Exported from COBRA Toolbox (hongzhonglu/yeast_GEM_multi_omics_analysis), a genome-scale metabolic model of Saccharomyces cerevisiae S288C: 24 reactions.

- diglyceride (1-16:0, 2-16:1) (s_2967) ⇌ diglyceride (1-16:0, 2-16:1) (s_2996) in the cytoplasm. diglyceride (1-16:0, 2-16:1) transport, ER membrane-Golgi membrane, no gene assigned.
- diglyceride (1-16:1, 2-16:1) (s_2969) ⇌ diglyceride (1-16:1, 2-16:1) (s_3000) in the cytoplasm. diglyceride (1-16:1, 2-16:1) transport, ER membrane-Golgi membrane, no gene assigned.
- diglyceride (1-18:0, 2-16:1) (s_2971) ⇌ diglyceride (1-18:0, 2-16:1) (s_3004) in the cytoplasm. diglyceride (1-18:0, 2-16:1) transport, ER membrane-Golgi membrane, no gene assigned.
- diglyceride (1-18:1, 2-16:1) (s_2973) ⇌ diglyceride (1-18:1, 2-16:1) (s_3008) in the cytoplasm. diglyceride (1-18:1, 2-16:1) transport, ER membrane-Golgi membrane, no gene assigned.
- diglyceride (1-16:0, 2-18:1) (s_2968) ⇌ diglyceride (1-16:0, 2-18:1) (s_2998) in the cytoplasm. diglyceride (1-16:0, 2-18:1) transport, ER membrane-Golgi membrane, no gene assigned.
- diglyceride (1-16:1, 2-18:1) (s_2970) ⇌ diglyceride (1-16:1, 2-18:1) (s_3002) in the cytoplasm. diglyceride (1-16:1, 2-18:1) transport, ER membrane-Golgi membrane, no gene assigned.
- diglyceride (1-18:0, 2-18:1) (s_2972) ⇌ diglyceride (1-18:0, 2-18:1) (s_3006) in the cytoplasm. diglyceride (1-18:0, 2-18:1) transport, ER membrane-Golgi membrane, no gene assigned.
- diglyceride (1-18:1, 2-18:1) (s_2974) ⇌ diglyceride (1-18:1, 2-18:1) (s_3010) in the cytoplasm. diglyceride (1-18:1, 2-18:1) transport, ER membrane-Golgi membrane, no gene assigned.
- phosphatidate (1-16:0, 2-16:1) (s_2954) ⇌ phosphatidate (1-16:0, 2-16:1) (s_2993) in the cytoplasm. phosphatidate (1-16:0, 2-16:1) transport, ER membrane-Golgi membrane, no gene assigned.
- phosphatidate (1-16:1, 2-16:1) (s_2956) ⇌ phosphatidate (1-16:1, 2-16:1) (s_2999) in the cytoplasm. phosphatidate (1-16:1, 2-16:1) transport, ER membrane-Golgi membrane, no gene assigned.
- phosphatidate (1-18:0, 2-16:1) (s_2958) ⇌ phosphatidate (1-18:0, 2-16:1) (s_3003) in the cytoplasm. phosphatidate (1-18:0, 2-16:1) transport, ER membrane-Golgi membrane, no gene assigned.
- phosphatidate (1-18:1, 2-16:1) (s_2960) ⇌ phosphatidate (1-18:1, 2-16:1) (s_3007) in the cytoplasm. phosphatidate (1-18:1, 2-16:1) transport, ER membrane-Golgi membrane, no gene assigned.
- phosphatidate (1-16:0, 2-18:1) (s_2955) ⇌ phosphatidate (1-16:0, 2-18:1) (s_2997) in the cytoplasm. phosphatidate (1-16:0, 2-18:1) transport, ER membrane-Golgi membrane, no gene assigned.
- phosphatidate (1-16:1, 2-18:1) (s_2957) ⇌ phosphatidate (1-16:1, 2-18:1) (s_3001) in the cytoplasm. phosphatidate (1-16:1, 2-18:1) transport, ER membrane-Golgi membrane, no gene assigned.
- phosphatidate (1-18:0, 2-18:1) (s_2959) ⇌ phosphatidate (1-18:0, 2-18:1) (s_3005) in the cytoplasm. phosphatidate (1-18:0, 2-18:1) transport, ER membrane-Golgi membrane, no gene assigned.
- phosphatidate (1-18:1, 2-18:1) (s_2961) ⇌ phosphatidate (1-18:1, 2-18:1) (s_3009) in the cytoplasm. phosphatidate (1-18:1, 2-18:1) transport, ER membrane-Golgi membrane, no gene assigned.
- 1-phosphatidyl-1D-myo-inositol (1-16:0, 2-16:1) (s_3118) ⇌ 1-phosphatidyl-1D-myo-inositol (1-16:0, 2-16:1) (s_3358) in the cytoplasm. 1-phosphatidyl-1D-myo-inositol (1-16:0, 2-16:1) transport, ER membrane-Golgi membrane, no gene assigned.
- 1-phosphatidyl-1D-myo-inositol (1-16:1, 2-16:1) (s_3119) ⇌ 1-phosphatidyl-1D-myo-inositol (1-16:1, 2-16:1) (s_3362) in the cytoplasm. 1-phosphatidyl-1D-myo-inositol (1-16:1, 2-16:1) transport, ER membrane-Golgi membrane, no gene assigned.
- 1-phosphatidyl-1D-myo-inositol (1-18:0, 2-16:1) (s_3120) ⇌ 1-phosphatidyl-1D-myo-inositol (1-18:0, 2-16:1) (s_3364) in the cytoplasm. 1-phosphatidyl-1D-myo-inositol (1-18:0, 2-16:1) transport, ER membrane-Golgi membrane, no gene assigned.
- 1-phosphatidyl-1D-myo-inositol (1-18:1, 2-16:1) (s_3121) ⇌ 1-phosphatidyl-1D-myo-inositol (1-18:1, 2-16:1) (s_3366) in the cytoplasm. 1-phosphatidyl-1D-myo-inositol (1-18:1, 2-16:1) transport, ER membrane-Golgi membrane, no gene assigned.
- 1-phosphatidyl-1D-myo-inositol (1-16:0, 2-18:1) (s_3122) ⇌ 1-phosphatidyl-1D-myo-inositol (1-16:0, 2-18:1) (s_3368) in the cytoplasm. 1-phosphatidyl-1D-myo-inositol (1-16:0, 2-18:1) transport, ER membrane-Golgi membrane, no gene assigned.
- 1-phosphatidyl-1D-myo-inositol (1-16:1, 2-18:1) (s_3123) ⇌ 1-phosphatidyl-1D-myo-inositol (1-16:1, 2-18:1) (s_3370) in the cytoplasm. 1-phosphatidyl-1D-myo-inositol (1-16:1, 2-18:1) transport, ER membrane-Golgi membrane, no gene assigned.
- 1-phosphatidyl-1D-myo-inositol (1-18:0, 2-18:1) (s_3124) ⇌ 1-phosphatidyl-1D-myo-inositol (1-18:0, 2-18:1) (s_3372) in the cytoplasm. 1-phosphatidyl-1D-myo-inositol (1-18:0, 2-18:1) transport, ER membrane-Golgi membrane, no gene assigned.
- 1-phosphatidyl-1D-myo-inositol (1-18:1, 2-18:1) (s_3125) ⇌ 1-phosphatidyl-1D-myo-inositol (1-18:1, 2-18:1) (s_3374) in the cytoplasm. 1-phosphatidyl-1D-myo-inositol (1-18:1, 2-18:1) transport, ER membrane-Golgi membrane, no gene assigned.

Subsystem: Transport [erm, gm]